One subsystem of Homo sapiens (matthiaskoenig/cy3sbml), a genome-scale metabolic model of Homo sapiens: 10 reactions and 12 genes.

1. Glutathione oxidoreductase, EC 1.8.1.7
   Oxidized glutathione + H+ + NADPH -> 2 Reduced glutathione + NADP+  (mitochondria)
   Genes: GSR

2. Glutathione oxidoreductase, EC 1.8.1.7
   Oxidized glutathione + H+ + NADPH -> 2 Reduced glutathione + NADP+  (cytosol)
   Genes: GSR

3. Glutaminase (mitochondrial), EC 1.4.1.13, 1.4.7.1, 3.5.1.2
   L-Glutamine + H2O -> L-Glutamate + Ammonium  (mitochondria)
   Genes: GLS or GLS2

4. Glutamate dehydrogenase, mitochondria, EC 1.4.1.2, 1.4.1.3, 1.4.1.4
   L-Glutamate + H2O + NAD+ <-> 2-Oxoglutarate + H+ + NADH + Ammonium  (mitochondria)
   Genes: GLUD1

5. 4-aminobutyrate transaminase, reversible (mitochondrial), EC 2.6.1.19
   4-Aminobutanoate + 2-Oxoglutarate <-> L-Glutamate + Succinic semialdehyde  (mitochondria)
   Genes: ABAT

6. Succinate-semialdehyde:NAD+ oxidoreductase, mitochondria, EC 1.2.1.16, 1.2.1.24
   H2O + NAD+ + Succinic semialdehyde -> 2 H+ + NADH + Succinate  (mitochondria)
   Genes: ALDH5A1

7. Carbamoyl-phosphate synthase (ammonia) (mitochondria, EC 6.3.4.16, 6.3.5.5
   2 ATP + Bicarbonate + Ammonium -> 2 ADP + Carbamoyl phosphate + 2 H+ + Phosphate  (mitochondria)
   Genes: CPS1

8. L-alanine transaminase, EC 2.6.1.2
   2-Oxoglutarate + L-Alanine <-> L-Glutamate + Pyruvate  (cytosol)
   Genes: GPT2 or GPT

9. Glutamate Decarboxylase, EC 4.1.1.15
   L-Glutamate + H+ -> 4-Aminobutanoate + CO2  (cytosol)
   Genes: GAD1 or GAD2

10. Glutamine synthetase, EC 6.3.1.2
   ATP + L-Glutamate + Ammonium -> ADP + L-Glutamine + H+ + Phosphate  (cytosol)
   Genes: GLUL

Subsystem: Glutamate metabolism